One subsystem of Lactobacillus parafarraginis DSM 18390 = JCM 14109 (Tjmoutinho/Lactobacillus), a genome-scale metabolic model of Lentilactobacillus parafarraginis DSM 18390 = JCM 14109: 20 reactions and 36 genes.
The model file names no subsystems; reactions are grouped by the subsystem or pathway that their identifiers have in BiGG, VMH, KEGG or MetaCyc, so a group may be only a fragment of its pathway.

1. ITP:oxaloacetate carboxy-lyase (adding ITP; phosphoenolpyruvate-forming), EC 4.1.1.32
   Oxaloacetate + ITP <=> CO2 + Phosphoenolpyruvate + IDP  (cytosol)
   Genes: 1423786_._4_._peg_._3068

2. ATP:pyruvate 2-O-phosphotransferase, EC 2.7.1.40
   ATP + Pyruvate <=> ADP + Phosphoenolpyruvate + H+  (cytosol)
   Genes: 1423786_._4_._peg_._1600

3. 2-phospho-D-glycerate hydro-lyase (phosphoenolpyruvate-forming), EC 4.2.1.11
   2-Phospho-D-glycerate <=> H2O + Phosphoenolpyruvate  (cytosol)
   Genes: 1423786_._4_._peg_._1706

4. D-Glyceraldehyde-3-phosphate:NAD+ oxidoreductase(phosphorylating), EC 1.2.1.12, 1.2.1.59
   NAD + Phosphate + Glyceraldehyde3-phosphate <=> NADH + H+ + 1,3-Bisphospho-D-glycerate  (cytosol)
   Genes: 1423786_._4_._peg_._1709 or 1423786_._4_._peg_._930

5. ATP:3-phospho-D-glycerate 1-phosphotransferase, EC 2.7.2.3
   ATP + 3-Phosphoglycerate <=> ADP + 1,3-Bisphospho-D-glycerate  (cytosol)
   Genes: 1423786_._4_._peg_._1708

6. GTP:oxaloacetate carboxy-lyase (adding GTP;phosphoenolpyruvate-forming), EC 4.1.1.32
   Oxaloacetate + GTP => CO2 + GDP + Phosphoenolpyruvate  (cytosol)
   Genes: 1423786_._4_._peg_._3068

7. (S)-Lactate:NAD+ oxidoreductase, EC 1.1.1.27
   NAD + L-Lactate <=> NADH + Pyruvate + H+  (cytosol)
   Genes: (1423786_._4_._peg_._2623 or 1423786_._4_._peg_._2702 or 1423786_._4_._peg_._2898 or 1423786_._4_._peg_._358) or (1423786_._4_._peg_._2623 or 1423786_._4_._peg_._2702 or 1423786_._4_._peg_._2898 or 1423786_._4_._peg_._358)

8. pyruvate:thiamin diphosphate acetaldehydetransferase (decarboxylating), EC 1.2.4.1, 2.2.1.6, 4.1.1.1
   Pyruvate + TPP + H+ => CO2 + 2-Hydroxyethyl-ThPP  (cytosol)
   Genes: 1423786_._4_._peg_._149 or 1423786_._4_._peg_._2415 or (1423786_._4_._peg_._461 and 1423786_._4_._peg_._462)

9. 2-(alpha-Hydroxyethyl)thiamine diphosphate:lipoamide, EC 1.2.4.1
   Lipoamide + 2-Hydroxyethyl-ThPP <=> TPP + S-Acetyldihydrolipoamide  (cytosol)
   Genes: 1423786_._4_._peg_._461 and 1423786_._4_._peg_._462

10. acetyl-CoA:enzyme N6-(dihydrolipoyl)lysine S-acetyltransferase, EC 2.3.1.12
   Acetyl-CoA + Dihydrolipoamide <=> CoA + S-Acetyldihydrolipoamide  (cytosol)
   Genes: 1423786_._4_._peg_._460

11. D-glyceraldehyde-3-phosphate aldose-ketose-isomerase, EC 5.3.1.1
   Glyceraldehyde3-phosphate <=> Glycerone-phosphate  (cytosol)
   Genes: 1423786_._4_._peg_._1707

12. D-Glucose-1-phosphate:D-glucose-1-phosphate 6-phosphotransferase, EC 2.7.1.41
   2 H+ + 2 Glucose-1-phosphate <=> D-Glucose + alpha-D-glucose-1,6-biphosphate  (cytosol)
   Genes: 1423786_._4_._peg_._1424 or 1423786_._4_._peg_._1522 or 1423786_._4_._peg_._2092 or 1423786_._4_._peg_._2174

13. D-glucose 1-epimerase, EC 5.1.3.3
   D-Glucose <=> beta-D-Glucose  (cytosol)
   Genes: 1423786_._4_._peg_._246

14. ATP:beta-D-glucose 6-phosphotransferase, EC 2.7.1.1, 2.7.1.2
   ATP + beta-D-Glucose <=> ADP + H+ + beta-D-Glucose 6-phosphate  (cytosol)
   Genes: 1423786_._4_._peg_._3096

15. beta-D-Glucose 6-phosphate ketol-isomerase, EC 5.3.1.9
   beta-D-Glucose 6-phosphate <=> D-fructose-6-phosphate  (cytosol)
   Genes: 1423786_._4_._peg_._1978 or 1423786_._4_._peg_._1987

16. alpha-D-Glucose 6-phosphate ketol-isomerase, EC 5.1.3.15, 5.3.1.9
   D-glucose-6-phosphate <=> beta-D-Glucose 6-phosphate  (cytosol)
   Genes: 1423786_._4_._peg_._1978 or 1423786_._4_._peg_._1987

17. 2-Phospho-D-glycerate 2,3-phosphomutase, EC 5.4.2.1, 5.4.2.11, 5.4.2.12
   2-Phospho-D-glycerate <=> 3-Phosphoglycerate  (cytosol)
   Genes: 1423786_._4_._peg_._1469 or 1423786_._4_._peg_._2207 or 1423786_._4_._peg_._2757

18. Ethanol:NAD+ oxidoreductase, EC 1.1.1.1, 1.1.1.71
   NAD + Ethanol <=> NADH + H+ + Acetaldehyde  (cytosol)
   Genes: (1423786_._4_._peg_._1172 or 1423786_._4_._peg_._1253 or 1423786_._4_._peg_._2146 or 1423786_._4_._peg_._2585 or 1423786_._4_._peg_._2640 or 1423786_._4_._peg_._997) or (1423786_._4_._peg_._1172 or 1423786_._4_._peg_._1253 or 1423786_._4_._peg_._2146 or 1423786_._4_._peg_._2585 or 1423786_._4_._peg_._2640 or 1423786_._4_._peg_._997)

19. Acetaldehyde:NAD+ oxidoreductase, EC 1.2.1.3, 1.2.1.5
   H2O + NAD + Acetaldehyde => NADH + Acetate + 2 H+  (cytosol)
   Genes: 1423786_._4_._peg_._1020

20. alpha-D-Glucose 1-phosphate 1,6-phosphomutase, EC 5.4.2.2, 5.4.2.5
   Glucose-1-phosphate <=> D-glucose-6-phosphate  (cytosol)
   Genes: 1423786_._4_._peg_._161 or 1423786_._4_._peg_._1646

Subsystem: Glycolysis / Gluconeogenesis